One subsystem of Path2Models BMID000000140237, a genome-scale metabolic model of Campylobacter jejuni subsp. jejuni serotype HS:41 (strain ICDCCJ07001): 4 reactions and 5 genes.
The model assigns no subsystems; reactions are grouped by the KEGG pathway of their KEGG reaction, so a group may be only a fragment of its pathway. Arrows are two-way because the pipeline did not curate directions.

1. 1D-myo-Inositol 3-phosphate phosphohydrolase, EC 3.1.3.25
   H2O + 1D-myo-inositol 3-phosphate(2-) <=> myo-inositol + phosphate  (intracellular)
   Genes: ICDCCJ_121

2. dTDP-4-dehydro-6-deoxy-D-glucose 3,5-epimerase, EC 5.1.3.13
   dTDP-4-dehydro-6-deoxy-L-mannose(2-) <=> dTDP-4-dehydro-6-deoxy-alpha-D-glucose  (intracellular)
   Genes: ICDCCJ_1360 or ICDCCJ_1365

3. dTDPglucose 4,6-hydro-lyase, EC 4.2.1.46
   H2O + dTDP-4-dehydro-6-deoxy-alpha-D-glucose <=> dTDP-alpha-D-glucose  (intracellular)
   Genes: ICDCCJ_1373

4. alpha-D-Glucose 1-phosphate 1,6-phosphomutase, EC 5.4.2.2, 5.4.2.5
   beta-D-glucose 6-phosphate(2-) <=> alpha-D-glucose 1-phosphate(2-)  (intracellular)
   Genes: ICDCCJ_1338

Subsystem: Streptomycin biosynthesis